One subsystem of HOT1A3_DRAM_gapfill_model_SEED_model (wosnat/HOT1A3-model), a genome-scale metabolic model of an organism or community that the file does not name: 3 reactions and 3 genes.
The model file names no subsystems; reactions are grouped by the subsystem or pathway that their identifiers have in BiGG, VMH, KEGG or MetaCyc, so a group may be only a fragment of its pathway.

1. UDP-N-acetylmuramate:L-alanine ligase (ADP-forming), EC 6.3.2.8
   ATP + L-Alanine + UDP-MurNAc → ADP + Phosphate + H+ + UDP-N-acetylmuramoyl-L-alanine  (cytosol_0)
   Genes: ACZ81_RS14760

2. UDP-N-acetylmuramoyl-L-alanine:D-glutamate ligase(ADP-forming), EC 6.3.2.9
   ATP + D-Glutamate + UDP-N-acetylmuramoyl-L-alanine → ADP + Phosphate + H+ + UDP-N-acetylmuramoyl-L-alanyl-D-glutamate  (cytosol_0)
   Genes: ACZ81_RS14775

3. D-Glutamine amidohydrolase, EC 3.5.1.2, 3.5.1.35, 3.5.1.38
   H2O + D-Glutamine ⇌ NH3 + D-Glutamate  (cytosol_0)
   Genes: ACZ81_RS13670

Genes: ACZ81_RS14760, ACZ81_RS13670, ACZ81_RS14775

Subsystem: D-Glutamine and D-glutamate metabolism